Path2Models BMID000000142444: Zeatin biosynthesis
Organism: Alcanivorax dieselolei (strain DSM 16502 / CGMCC 1.3690 / B-5)
1 reaction and 1 gene.
The model assigns no subsystems; reactions are grouped by the KEGG pathway of their KEGG reaction, so a group may be only a fragment of its pathway. Arrows are two-way because the pipeline did not curate directions.

- Dimethylallyl diphosphate + polynucleotide <=> diphosphate(3-) + tRNA containing 6-isopentenyladenosine in the intracellular. delta2-isopentenyl-diphosphate:tRNA isopentenyltransferase (EC 2.5.1.75, 2.5.1.8), encoded by B5T_00773. KEGG R01122.